One subsystem of pMeOH (Rodri-rf/Metabolic_engineering_weird_tests), a genome-scale metabolic model of Escherichia coli str. K-12 substr. MG1655: 232 reactions and 231 genes.
The model file names no subsystems; reactions are grouped by the subsystem or pathway that their identifiers have in BiGG, VMH, KEGG or MetaCyc, so a group may be only a fragment of its pathway.

reaction | equation | compartment | EC | gene rule | PMID
Phosphopentomutase | Alpha-D-Ribose 1-phosphate <=> Alpha-D-Ribose 5-phosphate | cytosol | 5.4.2.7, 5.4.2.2 | deoB [b4383] | -
Ribose 5-phosphate phosphatase | H2O + Alpha-D-Ribose 5-phosphate => Phosphate + D-Ribose | cytosol | - | ybiV [b0822] or yqaB [b2690] or umpH [b0675] or hxpA [b2293] or yidA [b3697] | -
Ribokinase | ATP + D-Ribose => ADP + H+ + Alpha-D-Ribose 5-phosphate | cytosol | 2.7.1.15 | rbsK [b3752] | -
Arabinose-5-phosphate isomerase | D-Ribulose 5-phosphate <=> D-Arabinose 5-phosphate | cytosol | 5.3.1.13 | kdsD [b3197] or gutQ [b2708] | -
L-rhamnose isomerase | L-Rhamnose => L-Rhamnulose | cytosol | 5.3.1.14 | rhaA [b3903] | - Closed in the default model.
Rhamnulokinase | ATP + L-Rhamnulose => ADP + H+ + L-Rhamnulose 1-phosphate | cytosol | 2.7.1.5 | rhaB [b3904] | - Closed in the default model.
Rhamnulose-1-phosphate aldolase | L-Rhamnulose 1-phosphate => Dihydroxyacetone phosphate + L-Lactaldehyde | cytosol | 4.1.2.19 | rhaD [b3902] | - Closed in the default model.
Tagatose-bisphosphate aldolase | D-Tagatose 1,6-biphosphate <=> Dihydroxyacetone phosphate + Glyceraldehyde 3-phosphate | cytosol | 4.1.2.40 | (kbaZ [b3132] and kbaY [b3137]) or (gatZ [b2095] and gatY [b2096]) | -
Glycerol-3-phosphate dehydrogenase (NADP) | Glycerol 3-phosphate + NADP+ <=> Dihydroxyacetone phosphate + H+ + NADPH | cytosol | 1.1.1.94 | gpsA [b3608] | -
L-fuculose 1-phosphate aldolase | L-Fuculose 1-phosphate <=> Dihydroxyacetone phosphate + L-Lactaldehyde | cytosol | 4.1.2.17 | ygbL [b2738] or fucA [b2800] | -
Alkaline phosphatase | Dihydroxyacetone phosphate + H2O => Dihydroxyacetone + Phosphate | cytosol | 3.1.3.2, 3.1.3.1 | yqaB [b2690] | -
Dihydroxyacetone phosphotransferase | Dihydroxyacetone + Phosphoenolpyruvate => Dihydroxyacetone phosphate + Pyruvate | cytosol | 2.7.1.121 | dhaK [b1200] and dhaM [b1198] and ptsI [b2416] and ptsH [b2415] and dhaL [b1199] | -
2-dehydro-3-deoxy-6-phosphogalactonate aldolase | 2-Dehydro-3-deoxy-D-galactonate 6-phosphate <=> Glyceraldehyde 3-phosphate + Pyruvate | cytosol | 4.1.2.21, 4.1.2.55 | dgoA [b4477] | -
Glyceraldehyde-3-phosphate phosphatase | Glyceraldehyde 3-phosphate + H2O => D-Glyceraldehyde + Phosphate | cytosol | - | hxpB [b1727] | -
Alcohol dehydrogenase (glycerol) | D-Glyceraldehyde + H+ + NADH <=> Glycerol + NAD+ | cytosol | 1.1.1.72, 1.1.1.21 | adhP [b1478] or adhE [b1241] | -
Glycerol kinase | ATP + Glycerol => ADP + Glycerol 3-phosphate + H+ | cytosol | 2.7.1.30 | glpK [b3926] | -
Glycerol-3-phosphatase | Glycerol 3-phosphate + H2O => Glycerol + Phosphate | cytosol | 3.1.3.2, 3.1.3.21 | ybiV [b0822] or umpH [b0675] | -
Glycerol dehydrogenase | Glycerol + NAD+ => Dihydroxyacetone + H+ + NADH | cytosol | 1.1.1.6 | gldA [b3945] | -
Methylisocitrate lyase | Methylisocitrate <=> Pyruvate + Succinate | cytosol | 4.1.3.30 | prpB [b0331] | -
2-dehydro-3-deoxy-D-arabinonate Aldolase | 2-dehydro-3-deoxy-D-arabinonate <=> Glycolaldehyde + Pyruvate | cytosol | - | yjhH [b4298] or yagE [b0268] | -
2-keto-3-deoxy-L-rhamnonate aldolase | 2-dehydro-3-deoxy-L-rhamnonate <=> L-Lactaldehyde + Pyruvate | cytosol | - | yfaU [b2245] | -
Lacaldehyde reductase (S-propane-1,2-diol forming) | H+ + L-Lactaldehyde + NADH <=> (S)-Propane-1,2-diol + NAD+ | cytosol | 1.1.1.77 | fucO [b2799] | -
Lactaldehyde dehydrogenase | H2O + L-Lactaldehyde + NAD+ => 2 H+ + L-Lactate + NADH | cytosol | 1.2.1.22 | aldA [b1415] | -
Lacaldehyde reductase (S-propane-1,2-diol forming) | H+ + L-Lactaldehyde + NADPH => (S)-Propane-1,2-diol + NADP+ | cytosol | - | yahK [b0325] | -
Propanoyl-CoA: succinate CoA-transferase | Propanoyl-CoA + Succinate => Propionate (n-C3:0) + Succinyl-CoA | cytosol | 2.8.3.1 | scpC [b2920] | -
Acetate-CoA ligase (ADP-forming) | ATP + CoA + Propionate (n-C3:0) => ADP + Phosphate + Propanoyl-CoA | cytosol | 6.2.1.13 | acs [b4069] or prpE [b0335] | -
Phosphate acetyltransferase | Phosphate + Propanoyl-CoA => CoA + Propanoyl phosphate | cytosol | 2.3.1.8, 2.3.1.222 | pta [b2297] | -
Propionate kinase | ADP + Propanoyl phosphate <=> ATP + Propionate (n-C3:0) | cytosol | 2.7.2.15 | tdcD [b3115] | -
2-methylcitrate synthase | H2O + Oxaloacetate + Propanoyl-CoA => 2-Methylcitrate + CoA + H+ | cytosol | 2.3.3.5 | prpC [b0333] | -
2-methylcitrate dehydratase | 2-Methylcitrate => Cis-2-Methylaconitate + H2O | cytosol | 4.2.1.79 | prpD [b0334] | -
2-methylisocitrate dehydratase | Cis-2-Methylaconitate + H2O <=> Methylisocitrate | cytosol | 4.2.1.99 | acnB [b0118] | -
Propanoyl-CoA:NADP+ 2-oxidoreductase | NADP+ + Propanoyl-CoA <=> H+ + NADPH + Propenoyl-CoA | cytosol | 1.3.1.-, 1.3.1.84 | yhdH [b3253] | -
Methylmalonyl-CoA mutase | Succinyl-CoA => (S)-Methylmalonyl-CoA | cytosol | - | scpA [b2917] | -
Methylmalonyl-CoA decarboxylase | H+ + (S)-Methylmalonyl-CoA => CO2 + Propanoyl-CoA | cytosol | 4.1.1.9, 4.1.1.41 | scpB [b2919] | -
L(+)-tartrate dehydratase | L-tartrate => H2O + Oxaloacetate | cytosol | 4.2.1.32 | ttdB [b3062] and ttdA [b3061] | -
D-mannonate hydrolyase | D-Mannonate => 2-Dehydro-3-deoxy-D-gluconate + H2O | cytosol | 4.2.1.8 | uxuA [b4322] | -
2-dehydro-3-deoxygluconokinase | 2-Dehydro-3-deoxy-D-gluconate + ATP => 2-Dehydro-3-deoxy-D-gluconate 6-phosphate + ADP + H+ | cytosol | 2.7.1.45, 2.7.1.178 | kdgK [b3526] | -
Altronate hydrolase | D-Altronate => 2-Dehydro-3-deoxy-D-gluconate + H2O | cytosol | 4.2.1.7 | uxaA [b3091] | -
Phosphomannomutase | D-Mannose 1-phosphate <=> D-Mannose 6-phosphate | cytosol | 5.4.2.8 | cpsG [b2048] | -
Mannose-6-phosphate isomerase | D-Mannose 6-phosphate <=> D-Fructose 6-phosphate | cytosol | 5.3.1.8 | manA [b1613] | -
Sorbitol-6-phosphate dehydrogenase | NAD+ + D-Sorbitol 6-phosphate <=> D-Fructose 6-phosphate + H+ + NADH | cytosol | 1.1.1.140 | srlD [b2705] | -
Mannitol-1-phosphate 5-dehydrogenase | D-Mannitol 1-phosphate + NAD+ <=> D-Fructose 6-phosphate + H+ + NADH | cytosol | 1.1.1.17 | mtlD [b3600] | -
D-fructose 6-phosphate phosphatase | D-Fructose 6-phosphate + H2O => D-Fructose + Phosphate | cytosol | - | ybiV [b0822] or yidA [b3697] or yqaB [b2690] or hxpA [b2293] or yigL [b3826] | -
Xylose isomerase | D-Glucose <=> D-Fructose | cytosol | 5.3.1.5 | xylA [b3565] | -
Hexokinase (D-fructose:ATP) | ATP + D-Fructose => ADP + D-Fructose 6-phosphate + H+ | cytosol | 2.7.1.1, 2.7.1.4 | mak [b0394] | -
Allulose 6-phosphate epimerase | Allulose 6-phosphate <=> D-Fructose 6-phosphate | cytosol | 5.1.3.- | alsE [b4085] | -
Mannose 6-phosphate phosphatase | H2O + D-Mannose 6-phosphate => D-Mannose + Phosphate | cytosol | - | ybiV [b0822] or hxpB [b1727] or yidA [b3697] or yigL [b3826] | -
Hexokinase (D-mannose:ATP) | ATP + D-Mannose => ADP + H+ + D-Mannose 6-phosphate | cytosol | 2.7.1.1, 2.7.1.7 | - | -
UDPglucose 4-epimerase | UDPglucose <=> UDPgalactose | cytosol | 5.1.3.2 | galE [b0759] | -
UDPglucose--hexose-1-phosphate uridylyltransferase | Alpha-D-Galactose 1-phosphate + UDPglucose <=> D-Glucose 1-phosphate + UDPgalactose | cytosol | 2.7.7.12 | galT [b0758] | -
Phosphoglucomutase | D-Glucose 1-phosphate <=> D-Glucose 6-phosphate | cytosol | 5.4.2.2, 5.4.2.8, 5.4.2.5 | yqaB [b2690] or pgm [b0688] or ycjU [b1317] | -
Alpha,alpha-trehalose-phosphate synthase (UDP-forming) | D-Glucose 6-phosphate + UDPglucose => H+ + Alpha,alpha'-Trehalose 6-phosphate + UDP | cytosol | 2.4.1.15 | otsA [b1896] | -
Trehalose-6-phosphate hydrolase | H2O + Alpha,alpha'-Trehalose 6-phosphate => D-Glucose 6-phosphate + D-Glucose | cytosol | 3.2.1.93, 3.2.1.122 | treC [b4239] | -
Fructoselysine phosphate deglycase | Fructoselysine Phosphate + H2O <=> D-Glucose 6-phosphate + L-Lysine | cytosol | - | frlB [b3371] | -
D-glucose O-acetyltransferase | Acetyl-CoA + D-Glucose <=> 6-Acetyl-D-glucose + CoA | cytosol | 2.3.1.79 | maa [b0459] | -
Trehalose-phosphatase | H2O + Alpha,alpha'-Trehalose 6-phosphate => Phosphate + Trehalose | cytosol | 3.1.3.12 | otsB [b1897] | -
Alpha,alpha-trehalase | H2O + Trehalose => 2 D-Glucose | cytosol | 3.2.1.28 | treF [b3519] | -
Maltodextrin phosphorylase (maltoheptaose) | Maltoheptaose + Phosphate <=> D-Glucose 1-phosphate + Maltohexaose | cytosol | 2.4.1.1 | malP [b3417] | -
Maltodextrin phosphorylase (maltohexaose) | Maltohexaose + Phosphate <=> D-Glucose 1-phosphate + Maltopentaose | cytosol | 2.4.1.1 | malP [b3417] | -
Maltodextrin phosphorylase (maltopentaose) | Maltopentaose + Phosphate <=> D-Glucose 1-phosphate + Maltotetraose | cytosol | 2.4.1.1 | malP [b3417] | -
Maltodextrin glucosidase (maltotetraose) | H2O + Maltotetraose => D-Glucose + Maltotriose | cytosol | - | malZ [b0403] | -
Maltodextrin glucosidase (maltotriose) | H2O + Maltotriose => D-Glucose + Maltose | cytosol | 3.2.1.20 | malZ [b0403] | -
Amylomaltase (maltopentaose) | Maltose + Maltopentaose => D-Glucose + Maltohexaose | cytosol | 2.4.1.25 | malQ [b3416] | -
Maltodextrin glucosidase (maltohexaose) | H2O + Maltohexaose => D-Glucose + Maltopentaose | cytosol | 3.2.1.20 | malZ [b0403] | -
Maltodextrin glucosidase (maltopentaose) | H2O + Maltopentaose => D-Glucose + Maltotetraose | cytosol | 3.2.1.20, 3.2.1.74 | malZ [b0403] | -
Amylomaltase (maltotetraose) | Maltose + Maltotetraose => D-Glucose + Maltopentaose | cytosol | 2.4.1.25 | malQ [b3416] | -
Amylomaltase (maltohexaose) | Maltose + Maltohexaose => D-Glucose + Maltoheptaose | cytosol | 2.4.1.25 | malQ [b3416] | -
Maltodextrin glucosidase (maltoheptaose) | H2O + Maltoheptaose => D-Glucose + Maltohexaose | cytosol | 3.2.1.20 | malZ [b0403] | -
Amylomaltase (maltotriose) | Maltose + Maltotriose => D-Glucose + Maltotetraose | cytosol | 2.4.1.25 | malQ [b3416] | -
Maltose O-acetyltransferase | Acetyl-CoA + Maltose <=> Acetyl-maltose + CoA | cytosol | 2.3.1.79 | maa [b0459] | -
B-galactosidase | H2O + Lactose => D-Galactose + D-Glucose | cytosol | 3.2.1.23, 3.2.1.108 | lacZ [b0344] | - Closed in the default model.
Galactokinase | ATP + D-Galactose <=> ADP + Alpha-D-Galactose 1-phosphate + H+ | cytosol | 2.7.1.6 | galK [b0757] | -
Xylose isomerase | D-Xylose <=> D-Xylulose | cytosol | 5.3.1.5 | xylA [b3565] | -
Xylulokinase | ATP + D-Xylulose => ADP + H+ + D-Xylulose 5-phosphate | cytosol | 2.7.1.17 | araB [b0063] or xylB [b3564] | -
L-ribulose-phosphate 4-epimerase | L-Ribulose 5-phosphate <=> D-Xylulose 5-phosphate | cytosol | 5.1.3.4 | araD [b0061] or ulaF [b4198] or sgbE [b3583] | -
Aldehyde dehydrogenase (butanal, NAD) | Butanal + H2O + NAD+ => Butyrate (n-C4:0) + 2 H+ + NADH | cytosol | - | - | -
Acetyl-CoA:butyrate-CoA transferase | Acetyl-CoA + Butyrate (n-C4:0) => Acetate + Butanoyl-CoA | cytosol | 2.8.3.8 | atoA [b2222] and atoD [b2221] | -
Cinnamate dioxygenase | Trans-Cinnamate + H+ + NADH + O2 => Cis-3-(3-carboxyethenyl)-3,5-cyclohexadiene-1,2-diol + NAD+ | cytosol | 1.14.12.19 | hcaD [b2542] and hcaE [b2538] and hcaC [b2540] and hcaF [b2539] | -
2,3-dihydroxycinnamate dehydrogenase | Cis-3-(3-carboxyethenyl)-3,5-cyclohexadiene-1,2-diol + NAD+ => 2,3-dihydroxicinnamic acid + H+ + NADH | cytosol | 1.3.1.87 | hcaB [b2541] | -
2,3-dihydroxycinnamate 1,2-dioxygenase | 2,3-dihydroxicinnamic acid + O2 => H+ + 2-hydroxy-6-ketononatrienedioate | cytosol | 1.13.11.16 | mhpB [b0348] | -
2-hydroxy-6-ketononotrienedioate hydrolase | H2O + 2-hydroxy-6-ketononatrienedioate => Fumarate + H+ + 2-Oxopent-4-enoate | cytosol | 3.7.1.14 | mhpC [b0349] | -
2-oxopent-4-enoate hydratase | H2O + 2-Oxopent-4-enoate => 4-Hydroxy-2-oxopentanoate | cytosol | 4.2.1.80 | mhpD [b0350] | -
4-hydroxy-2-oxopentanoate aldolase | 4-Hydroxy-2-oxopentanoate => Acetaldehyde + Pyruvate | cytosol | 4.1.3.39, 4.1.2.n4 | mhpE [b0352] | -
Aldehyde dehydrogenase (acetaldehyde, NADP) | Acetaldehyde + H2O + NADP+ => Acetate + 2 H+ + NADPH | cytosol | 1.2.1.4, 1.2.1.-, 1.2.1.5 | aldB [b3588] or yqhD [b3011] or yghA [b3003] or ybbO [b0493] or ahr [b4269] | -
Galactitol-1-phosphate dehydrogenase | Galactitol 1-phosphate + NAD+ <=> H+ + NADH + D-Tagatose 6-phosphate | cytosol | 1.1.1.251 | gatD [b2091] | -
Phosphofructokinase | ATP + D-Tagatose 6-phosphate => ADP + H+ + D-Tagatose 1,6-biphosphate | cytosol | 2.7.1.11, 2.7.1.144, 2.7.1.56 | pfkA [b3916] | -
Mannonate oxidoreductase | D-Mannonate + NAD+ <=> D-Fructuronate + H+ + NADH | cytosol | 1.1.1.57 | uxuB [b4323] | -
Glucuronate isomerase (D-glucuronate) | D-Glucuronate <=> D-Fructuronate | cytosol | 5.3.1.12 | uxaC [b3092] | -
Tagaturonate reductase | D-Altronate + NAD+ <=> H+ + NADH + D-Tagaturonate | cytosol | 1.1.1.58 | uxaB [b1521] | -
Glucuronate isomerase (D-galacturonate) | D-Galacturonate <=> D-Tagaturonate | cytosol | 5.3.1.12 | uxaC [b3092] | -
Phosphoglycolate phosphatase | 2-Phosphoglycolate + H2O => Glycolate + Phosphate | cytosol | 3.1.3.18 | gph [b3385] | -
Glycolate oxidase | Glycolate + Ubiquinone-8 => Glyoxylate + Ubiquinol-8 | cytosol | - | glcD [b2979] and glcE [b4468] and glcF [b4467] | -
Glycolate oxidase | Glycolate + Menaquinone 8 => Glyoxylate + Menaquinol 8 | cytosol | - | glcD [b2979] and glcE [b4468] and glcF [b4467] | -
Glycolate oxidase | 2-Demethylmenaquinone 8 + Glycolate => 2-Demethylmenaquinol 8 + Glyoxylate | cytosol | - | glcD [b2979] and glcE [b4468] and glcF [b4467] | -
2,5-diketo-D-gluconate reductase (NADPH) | 2,5-diketo-D-gluconate + H+ + NADPH => 5-Dehydro-D-gluconate + NADP+ | cytosol | 1.1.1.215 | ghrB [b3553] | -
L-idonate 5-dehydrogenase | 5-Dehydro-D-gluconate + H+ + NADH <=> L-Idonate + NAD+ | cytosol | 1.1.1.264, 1.1.1.366 | idnD [b4267] | -
L-indonate 5-dehydrogenase (NADP) | 5-Dehydro-D-gluconate + H+ + NADPH => L-Idonate + NADP+ | cytosol | 1.1.1.264 | idnD [b4267] | -
5-dehydro-D-gluconate reductase | 5-Dehydro-D-gluconate + H+ + NADPH => D-Gluconate + NADP+ | cytosol | 1.1.1.69 | idnO [b4266] | -
Gluconokinase | ATP + D-Gluconate => 6-Phospho-D-gluconate + ADP + H+ | cytosol | 2.7.1.12 | gntK [b3437] or idnK [b4268] | -
Phosphogluconate phosphatase | 6-Phospho-D-gluconate + H2O => D-Gluconate + Phosphate | cytosol | - | yieH [b3715] or yqaB [b2690] | -
5-keto-D-gluconate 5-reductase | D-Gluconate + NAD+ <=> 5-Dehydro-D-gluconate + H+ + NADH | cytosol | - | kduD [b2842] or idnO [b4266] | -
Adenosine hydrolase | Adenosine + H2O => Adenine + D-Ribose | cytosol | 3.2.2.8, 3.2.2.7, 3.2.2.1 | rihC [b0030] | -
Fructose-1-phosphate kinase | ATP + D-Fructose 1-phosphate => ADP + D-Fructose 1,6-bisphosphate + H+ | cytosol | 2.7.1.56 | fruK [b2168] | -
2,3 dioxo-L-gulonate reductase | 2,3-Dioxo-L-gulonate + H+ + NADH => 3-Dehydro-L-gulonate + NAD+ | cytosol | 1.1.1.130 | yiaK [b3575] | -
3-keto-L-gulonate kinase | 3-Dehydro-L-gulonate + ATP => 3-keto-L-gulonate-6-phosphate + ADP + H+ | cytosol | 2.7.1.53 | lyxK [b3580] | -
3-keto-L-gulonate 6-phosphate decarboxylase | 3-keto-L-gulonate-6-phosphate + H+ => CO2 + L-Xylulose 5-phosphate | cytosol | 4.1.1.85 | ulaD [b4196] or sgbH [b3581] | -
L-xylulose 5-phosphate 3-epimerase | L-Xylulose 5-phosphate => L-Ribulose 5-phosphate | cytosol | 5.-.-.-, 5.1.3.22 | ulaE [b4197] or sgbU [b3582] | -
2,5-diketo-D-gluconate reductase | 2,5-diketo-D-gluconate + H+ + NADPH => 2-Dehydro-L-gulonate + NADP+ | cytosol | - | dkgA [b3012] or dkgB [b0207] | -
2-dehydro-L-gulonate reductase (NADH) | 2-Dehydro-L-gulonate + H+ + NADH => L-Idonate + NAD+ | cytosol | - | ghrB [b3553] | -
2-dehydro-L-gulonate reductase (NADPH) | 2-Dehydro-L-gulonate + H+ + NADPH => L-Idonate + NADP+ | cytosol | - | ghrB [b3553] | -
2-Dehydro-L-gulonate reductase to gluconate (NADH) | 2-Dehydro-L-gulonate + H+ + NADH => D-Gluconate + NAD+ | cytosol | - | ghrB [b3553] | -
2-Dehydro-L-gulonate reductase to gluconate (NADPH) | 2-Dehydro-L-gulonate + H+ + NADPH => D-Gluconate + NADP+ | cytosol | - | ghrB [b3553] | -
L-arabinose isomerase | L-Arabinose => L-Ribulose | cytosol | 5.3.1.4, 5.3.1.5 | araA [b0062] | - Closed in the default model.
L-ribulokinase (L-ribulose) | ATP + L-Ribulose => ADP + H+ + L-Ribulose 5-phosphate | cytosol | 2.7.1.16 | araB [b0063] | - Closed in the default model.
A-galactosidase (melibiose) | H2O + Melibiose => D-Galactose + D-Glucose | cytosol | 3.2.1.22 | melA [b4119] | -
L-fucose isomerase | L-Fucose <=> L-fuculose | cytosol | 5.3.1.3 | fucI [b2802] | -
L-fuculokinase | ATP + L-fuculose => ADP + L-Fuculose 1-phosphate + H+ | cytosol | 2.7.1.51 | fucK [b2803] | -
3-(3-hydroxy-phenyl)propionate hydroxylase | 3-(3-hydroxy-phenyl)propionate + H+ + NADH + O2 => 3-(2,3-Dihydroxyphenyl)propanoate + H2O + NAD+ | cytosol | 1.14.13.127 | mhpA [b0347] | -
2,3-dihydroxypheylpropionate 1,2-dioxygenase | 3-(2,3-Dihydroxyphenyl)propanoate + O2 => H+ + 2-Hydroxy-6-oxonona-2,4-diene-1,9-dioate | cytosol | 1.13.11.16 | mhpB [b0348] | -
2-hydroxy-6-ketonona-2,4-dienedioic acid hydrolase | H2O + 2-Hydroxy-6-oxonona-2,4-diene-1,9-dioate => H+ + 2-Oxopent-4-enoate + Succinate | cytosol | 3.7.1.14 | mhpC [b0349] | -
L-ascorbate 6-phosphate lactonase | L-ascorbate-6-phosphate + H2O => 3-keto-L-gulonate-6-phosphate + H+ | cytosol | 3.1.1.- | ulaG [b4192] | -
2-O-alpha-mannosyl-6-phosphate-D-glycerate hydrolase | H2O + 2(alpha-D-Mannosyl-6-phosphate)-D-glycerate => (R)-Glycerate + D-Mannose 6-phosphate | cytosol | 3.2.1.170 | mngB [b0732] | -
Tartronate semialdehyde reductase | 2-Hydroxy-3-oxopropanoate + H+ + NADH <=> (R)-Glycerate + NAD+ | cytosol | 1.1.1.60 | glxR [b0509] or garR [b3125] | -
Ureidoglycolate dehydrogenase | NAD+ + (-)-Ureidoglycolate => H+ + NADH + Oxalureate | cytosol | 1.1.1.154, 1.1.1.350 | allD [b0517] | -
N-acetylmuramate 6-phosphate hydrolase | N-acetylmuramate 6-phosphate + H2O => N-Acetyl-D-glucosamine 6-phosphate + D-Lactate | cytosol | 4.2.1.126 | murQ [b2428] | -
N-acetylglucosamine-6-phosphate deacetylase | N-Acetyl-D-glucosamine 6-phosphate + H2O => Acetate + D-Glucosamine 6-phosphate | cytosol | 3.5.1.25 | nagA [b0677] | -
Glucosamine-6-phosphate deaminase | D-Glucosamine 6-phosphate + H2O => D-Fructose 6-phosphate + Ammonium | cytosol | 3.5.99.6 | nagB [b0678] | -
N-acetylmannosamine 6-phosphate epimerase | N-Acetyl-D-mannosamine 6-phosphate <=> N-Acetyl-D-glucosamine 6-phosphate | cytosol | 5.1.3.9 | nanE [b3223] | -
Cytidine hydrolase | Cytidine + H2O => Cytosine + D-Ribose | cytosol | 3.2.2.3, 3.2.2.8 | rihB [b2162] or rihA [b0651] or rihC [b0030] | -
Taurine dioxygenase | 2-Oxoglutarate + O2 + Taurine => Aminoacetaldehyde + CO2 + H+ + Sulfite + Succinate | cytosol | 1.14.11.17 | tauD [b0368] | -
Phosphopentomutase 2 (deoxyribose) | 2-Deoxy-D-ribose 1-phosphate <=> 2-Deoxy-D-ribose 5-phosphate | cytosol | 5.4.2.7 | deoB [b4383] | -
Deoxyribose-phosphate aldolase | 2-Deoxy-D-ribose 5-phosphate => Acetaldehyde + Glyceraldehyde 3-phosphate | cytosol | 4.1.2.4 | deoC [b4381] | -
N-Acetylneuraminate lyase | N-Acetylneuraminate => N-Acetyl-D-mannosamine + Pyruvate | cytosol | 4.1.3.3 | nanA [b3225] | -
N-acetyl-D-mannosamine kinase | N-Acetyl-D-mannosamine + ATP => N-Acetyl-D-mannosamine 6-phosphate + ADP + H+ | cytosol | 2.7.1.60 | nanK [b3222] | -
Glucarate dehydratase | D-Glucarate => 5-Dehydro-4-deoxy-D-glucarate + H2O | cytosol | 4.2.1.40 | gudX [b2788] or gudD [b2787] | -
5-dehydro-4-deoxyglucarate aldolase | 5-Dehydro-4-deoxy-D-glucarate => 2-Hydroxy-3-oxopropanoate + Pyruvate | cytosol | 4.1.2.20 | garL [b3126] | -
Hydroxypyruvate isomerase | Hydroxypyruvate <=> 2-Hydroxy-3-oxopropanoate | cytosol | 5.3.1.22 | hyi [b0508] | -
Phenylpropanoate Dioxygenase | H+ + NADH + O2 + Phenylpropanoate => Cis-3-(3-carboxyethyl)-3,5-cyclohexadiene-1,2-diol + NAD+ | cytosol | 1.14.12.19 | hcaD [b2542] and hcaE [b2538] and hcaC [b2540] and hcaF [b2539] | -
2,3-dihydroxyphenylpropionate dehydrogenase | Cis-3-(3-carboxyethyl)-3,5-cyclohexadiene-1,2-diol + NAD+ => 3-(2,3-Dihydroxyphenyl)propanoate + H+ + NADH | cytosol | 1.3.1.87 | hcaB [b2541] | -
Arbutin 6-phosphate glucohydrolase | Arbutin 6-phosphate + H2O => D-Glucose 6-phosphate + Hydroquinone | cytosol | 3.2.1.86 | bglA [b2901] or bglB [b3721] or ascB [b2716] | -
3-hydroxycinnamate hydroxylase | 3-hydroxycinnamic acid + H+ + NADH + O2 => 2,3-dihydroxicinnamic acid + H2O + NAD+ | cytosol | 1.14.13.127 | mhpA [b0347] | -
Phytase (periplasm) | 6 H2O + Myo-Inositol hexakisphosphate => Myo-Inositol + 6 Phosphate | periplasm | - | appA [b0980] | -
Alpha,alpha-trehalase (periplasm) | H2O + Trehalose => 2 D-Glucose | periplasm | 3.2.1.28 | treA [b1197] | -
Malate decarboxylating oxidoreductase (decarboxylating) | D-Malate + NAD+ => CO2 + NADH + Pyruvate | cytosol | 1.1.1.83 | dmlA [b1800] | -
Lyxose isomerase | L-Lyxose => L-Xylulose | cytosol | 5.3.1.- | rhaA [b3903] | - Closed in the default model.
L-xylulokinase | ATP + L-Xylulose => ADP + H+ + L-Xylulose 5-phosphate | cytosol | 2.7.1.53 | araB [b0063] or lyxK [b3580] | -
Aldose-1-epimerase | Beta D-Galactose => D-Galactose | periplasm | 5.1.3.3 | galM [b0756] | -
UDPgalactose pyrophosphohydrolase | H2O + UDPgalactose => Alpha-D-Galactose 1-phosphate + 2 H+ + UMP | periplasm | 3.6.1.45 | ushA [b0480] | -
D-galactose 1-phosphatase | Alpha-D-Galactose 1-phosphate + H2O => D-Galactose + Phosphate | periplasm | 3.1.3.94 | agp [b1002] | -
UDP-N-acetyl-D-glucosamine pyrophosphohydrolase (periplasm) | H2O + UDP-N-acetyl-D-glucosamine => N-Acetyl-D-glucosamine 1-phosphate + 2 H+ + UMP | periplasm | 3.6.1.45 | ushA [b0480] | -
N-acetyl-D-glucosamine 1-phosphatase (periplasm) | N-Acetyl-D-glucosamine 1-phosphate + H2O => N-Acetyl-D-glucosamine + Phosphate | periplasm | 3.1.3.10 | - | -
UDP-N-acetyl-D-galactosamine pyrophosphohydrolase (periplasm) | H2O + UDP-N-acetyl-D-galactosamine => N-Acetyl-D-galactosamine 1-phosphate + 2 H+ + UMP | periplasm | 3.6.1.45 | ushA [b0480] | -
N-acetyl-D-galactosamine 1-phosphatase (periplasm) | N-Acetyl-D-galactosamine 1-phosphate + H2O => N-Acetyl-D-galactosamine + Phosphate | periplasm | 3.1.3.10 | - | -
UDP-D-glucuronate pyrophosphohydrolase (periplasm) | H2O + UDP-D-glucuronate => D-Glucuronate 1-phosphate + 2 H+ + UMP | periplasm | - | ushA [b0480] | -
Glucuronate 1-phosphate phosphatase (periplasm) | D-Glucuronate 1-phosphate + H2O => D-Glucuronate + Phosphate | periplasm | - | - | -
2,3-diaminopropionate amonnia lyase | 2,3-diaminopropionate + H2O => 2 Ammonium + Pyruvate | cytosol | 4.3.1.15 | ygeX [b2871] | -
B-galactosidase | H2O + Lactose => D-Galactose + D-Glucose | periplasm | 3.2.1.23, 3.2.1.108 | bglX [b2132] | -
L-fucose isomerase | D Arabinose <=> D-Ribulose | cytosol | 5.3.1.3 | fucI [b2802] | -
Ribose 5-phosphate phosphatase | H2O + Alpha-D-Ribose 5-phosphate => Phosphate + D-Ribose | periplasm | - | aphA [b4055] or phoA [b0383] | -
Ribose 1-phosphokinase | ATP + Alpha-D-Ribose 1-phosphate => ADP + H+ + D-Ribose 1,5-bisphosphate | cytosol | - | - | -
Ribose-1,5-bisphosphokinase | ATP + D-Ribose 1,5-bisphosphate => ADP + 5-Phospho-alpha-D-ribose 1-diphosphate | cytosol | 2.7.4.23 | phnN [b4094] | -
Alpha-amylase | 1,4-alpha-D-glucan => Maltohexaose | cytosol | - | amyA [b1927] | -
Alpha-amylase (periplasm) | 1,4-alpha-D-glucan => Maltohexaose | periplasm | - | malS [b3571] | -
Uridine hydrolase | H2O + Uridine => D-Ribose + Uracil | cytosol | 3.2.2.3 | rihB [b2162] or rihA [b0651] or rihC [b0030] | -
Allose kinase | D-Allose + ATP => ADP + D-Allose 6-phosphate + H+ | cytosol | 2.7.1.55 | alsK [b4084] | -
Allose 6-phosphate isomerase | D-Allose 6-phosphate <=> Allulose 6-phosphate | cytosol | 5.3.1.6 | rpiB [b4090] | -
Propane-1,2-diol:NADP+ 1-oxidoreductase | H+ + D-Lactaldehyde + NADPH => (R)-Propane-1,2-diol + NADP+ | cytosol | 1.1.1 | yahK [b0325] | -
Galactarate dehydratase | D-Galactarate => 5-Dehydro-4-deoxy-D-glucarate + H2O | cytosol | 4.2.1.42 | garD [b3128] | -
2,5-diketo-D-gluconate reductase (NADH) | 2,5-diketo-D-gluconate + H+ + NADH => 5-Dehydro-D-gluconate + NAD+ | cytosol | - | ghrB [b3553] | -
Glycerol 2-phosphate phosphatase (periplasmic) | Glycerol 2-phosphate + H2O => Glycerol + Phosphate | periplasm | 3.1.3.19 | aphA [b4055] or phoA [b0383] | -
UDPglucose pyrophosphohydrolase | H2O + UDPglucose => D-Glucose 1-phosphate + 2 H+ + UMP | periplasm | 3.6.1.8, 3.6.1.45, 3.6.1.9 | ushA [b0480] | -
Aldehyde dehydrogenase (propanal, NADP) | H2O + NADP+ + Propanal => 2 H+ + NADPH + Propionate (n-C3:0) | cytosol | - | aldB [b3588] or ahr [b4269] or yqhD [b3011] | -
Galactonate dehydratase | D-Galactonate => 2-Dehydro-3-deoxy-D-galactonate + H2O | cytosol | 4.2.1.140, 4.2.1.6 | dgoD [b4478] | -
2-dehydro-3-deoxygalactonokinase | 2-Dehydro-3-deoxy-D-galactonate + ATP => 2-Dehydro-3-deoxy-D-galactonate 6-phosphate + ADP + H+ | cytosol | 2.7.1.58, 2.7.1.178 | dgoK [b3693] | -
2 deoxyglucose 6 phosphatase | 2 Deoxy D glucose 6 phosphate + H2O => 2 Deoxy D glucose + Phosphate | cytosol | 3.1.3.68 | yigL [b3826] or hxpB [b1727] or hxpA [b2293] or cof [b0446] | -
2-Oxobutanoate formate lyase | 2-Oxobutanoate + CoA => Formate + Propanoyl-CoA | cytosol | 2.3.1.54 | (pflA [b0902] and pflB [b0903] and grcA [b2579]) or (pflA [b0902] and pflB [b0903]) or (pflA [b0902] and tdcE [b3114]) | -
Formyl-CoA Transferase | Formyl-CoA(4-) + Oxalate <=> Formate + Oxalyl-CoA | cytosol | 2.8.3.16 | frc [b2374] | -
Oxalyl-CoA decarboxylase | H+ + Oxalyl-CoA => CO2 + Formyl-CoA(4-) | cytosol | 4.1.1.8 | oxc [b2373] | -
6-phospho-beta-glucosidase | 6-Phospho-beta-D-glucosyl-(1,4)-D-glucose + H2O => D-Glucose 6-phosphate + D-Glucose | cytosol | - | chbF [b1734] or ascB [b2716] or bglB [b3721] | -
D(-)-tartrate dehydratase | D-tartrate => H2O + Oxaloacetate | cytosol | 4.2.1.81 | fumB [b4122] | -
Fructoselysine 3-epimerase | Psicoselysine <=> Fructoselysine | cytosol | - | frlC [b4474] | -
Fructoselysine Kinase | ATP + Fructoselysine => ADP + Fructoselysine Phosphate + H+ | cytosol | - | frlD [b3374] | -
L-galactonate oxidoreductase | L-Galactonate + NAD+ => H+ + NADH + D-Tagaturonate | cytosol | 1.1.1. | lgoD [b4358] | -
3,5-cyclic-nucleotide phosphodiesterase | Cyclic diguanosine monophosphate + H2O => 5-Phosphoguanylyl(3->5)guanosine + H+ | cytosol | - | pdeF [b2503] or dosP [b1489] or pdeH [b3525] or pdeR [b1285] or pdeL [b0315] | -
Aldehyde dehydrogenase (phenylacetaldehyde, NAD) | H2O + NAD+ + Phenylacetaldehyde <=> 2 H+ + NADH + Phenylacetic acid | cytosol | 1.2.1.5, 1.2.1.39 | feaB [b1385] | -
Phenylacetate-CoA ligase | ATP + CoA + Phenylacetic acid => AMP + Phenylacetyl-CoA + Diphosphate | cytosol | 6.2.1.30 | paaK [b1398] | -
Phenylacetyl-CoA thioesterase | H2O + Phenylacetyl-CoA => CoA + H+ + Phenylacetic acid | cytosol | - | paaI [b1396] | -
Ring 1,2-phenylacetyl-CoA epoxidase (NADPH) | H+ + NADPH + O2 + Phenylacetyl-CoA => H2O + NADP+ + Ring 1,2-epoxyphenylacetyl-CoA | cytosol | - | paaD [b1391] and paaA [b1388] and paaE [b1392] and paaB [b1389] and paaC [b1390] | -
Ring 1,2-epoxyphenylacetyl-CoA isomerase (oxepin-CoA forming) | Ring 1,2-epoxyphenylacetyl-CoA <=> 2-oxepin-2(3H)-ylideneacetyl-CoA | cytosol | - | paaG [b1394] | -
Oxepin-CoA hydrolase/ 3-oxo-5,6-dehydrosuberyl-CoA semialdehyde dehydrogenase (NADP+) | 2-oxepin-2(3H)-ylideneacetyl-CoA + 2 H2O + NADP+ => 3-oxo-5,6-dehydrosuberyl-CoA + 2 H+ + NADPH | cytosol | - | paaZ [b1387] | -
3-oxo-5,6-dehydrosuberyl-CoA thiolase | 3-oxo-5,6-dehydrosuberyl-CoA + CoA => 2,3-dehydroadipyl-CoA + Acetyl-CoA | cytosol | 2.3.1.223 | paaJ [b1397] and paaG [b1394] | -
2,3-dehydroadipyl-CoA hydratase | 2,3-dehydroadipyl-CoA + H2O <=> (3S)-3-Hydroxyadipyl-CoA | cytosol | 4.2.1.17 | paaF [b1393] | -
3-hydroxyadipyl-CoA dehydrogenase (NAD+) | (3S)-3-Hydroxyadipyl-CoA + NAD+ <=> H+ + NADH + 3-Oxoadipyl-CoA | cytosol | 1.1.1.35, 1.1.1.157 | paaH [b1395] | -
Acetyl-CoA:acetoacetyl-CoA transferase | Acetoacetate + Acetyl-CoA => Acetoacetyl-CoA + Acetate | cytosol | 2.8.3.9, 2.8.3.8 | (atoA [b2222] and atoD [b2221]) or ydiF [b1694] | -
Acetyl-CoA:hexanoate-CoA transferase | Acetyl-CoA + Hexanoate (n-C6:0) => Acetate + Hexanoyl-CoA (n-C6:0CoA) | cytosol | 2.8.3.8 | atoA [b2222] and atoD [b2221] | -
D-xylonate dehydratase | D-Xylonate <=> 2-dehydro-3-deoxy-D-arabinonate + H2O | cytosol | - | yagF [b0269] or yjhG [b4297] | -
1-O-Methyl-Beta-D-glucuronidase | H2O + 1-O-methyl-Beta-D-glucuronate => D-Glucuronate + Methanol | cytosol | - | uidA [b1617] | -
Myo-Inositol:oxygen oxidoreductase | Myo-Inositol + O2 <=> D-Glucuronate + H2O + H+ | cytosol | 1.13.99.1 | yhiJ [b3488] | -
1,3-propanediol dehydrogenase | 3-Hydroxypropanal + H+ + NADPH <=> 1,3-Propanediol + NADP+ | cytosol | - | yqhD [b3011] | -
Glycerol-2-phosphate phosphatase | Glycerol 2-phosphate + H2O => Glycerol + Phosphate | cytosol | 3.1.3.19 | suhB [b2533] | -
2-hydroxyethyldisulfide reductase | 2-hydroxyethyldisulfide + 2 Reduced glutathione => Oxidized glutathione + 2 Mercaptoethanol | cytosol | - | yghU [b2989] or yfcG [b2302] | -
7-?-hydroxysteroid dehydrogenase | Cholate c + NAD+ => 3?,12?-dihydroxy-7-oxo-5?-cholan-24-oate + H+ + NADH | cytosol | - | hdhA [b1619] | -
Phenylhydantoinase | Phenylhydantoin + H2O => Phenylureidoacetic acid | cytosol | - | hyuA [b2873] | -
Dihydropteridine reductase | 6,7-Dihydropteridine + 3 H+ + NADPH => NADP+ + 5,6,7,8-tetrahydropteridine | cytosol | 1.5.1.34 | nfsB [b0578] | -
Dihydropteridine reductase (NADH) | 6,7-Dihydropteridine + 3 H+ + NADH => NAD+ + 5,6,7,8-tetrahydropteridine | cytosol | 1.5.1.34 | nfsB [b0578] | -
Hydroxyphenylacetyl-CoA thioesterase | 3,4-dihydroxyphenylacetyl-CoA + H2O => 3-4-Dihydroxyphenylacetate + CoA + H+ | cytosol | - | paaI [b1396] | -
Chito-oligosaccharide mono-deacetylase | Diacetylchitobiose-6-phosphate + H2O => Acetate + N-monoacetylchitobiose 6'-phosphate | cytosol | - | chbG [b1733] | -
Monoacetylchitobiose-6-phosphate hydrolase | H2O + N-monoacetylchitobiose 6'-phosphate => N-Acetyl-D-glucosamine 6-phosphate + D-Glucosamine | cytosol | - | chbF [b1734] | -
NADPH-dependent curcumin reductase | Curcumin + H+ + NADPH => Dihydrocurcumin + NADP+ | cytosol | - | curA [b1449] | -
NADPH-dependent dihydrocurcumin reductase | Dihydrocurcumin + H+ + NADPH => NADP+ + Tetrahydrocurcumin | cytosol | - | curA [b1449] | -
Erythrose-4-phosphate phosphatase | D-Erythrose 4-phosphate + H2O => D-erythrose + Phosphate | cytosol | - | ybiV [b0822] or hxpA [b2293] or yqaB [b2690] or yigL [b3826] or hxpB [b1727] | -
Ribulose-5-Phosphate Phosphatase | H2O + D-Ribulose 5-phosphate => Phosphate + D-Ribulose | cytosol | - | hxpA [b2293] | -
3-phosphohydroxypyruvate phosphatase | 3-Phosphohydroxypyruvate + H2O => Hydroxypyruvate + Phosphate | cytosol | - | nudL [b1813] | -
Hydroxypyruvate reductase (NADPH) | H+ + Hydroxypyruvate + NADPH => (R)-Glycerate + NADP+ | cytosol | 1.1.1.79, 1.1.1.81 | ghrA [b1033] or ghrB [b3553] | -
Hydroxypyruvate reductase (NADH) | H+ + Hydroxypyruvate + NADH => (R)-Glycerate + NAD+ | cytosol | 1.1.1.26, 1.1.1.29, 1.1.1.81 | ghrA [b1033] or ghrB [b3553] | -
L-rhamnonate dehydratase | L-rhamnonate <=> H2O + 2-dehydro-3-deoxy-L-rhamnonate | cytosol | - | rhmD [b2247] | -
Sulfoquinovosidase | H2O + 1-(?-D-sulfoquinovosyl)glycerol => Glycerol + Sulphoquinovose | cytosol | - | yihQ [b3878] | -
Sulfoquinovose isomerase | Sulphoquinovose => 6-deoxy-6-sulphofructose | cytosol | - | yihS [b3880] | -
6-deoxy-6-sulfofructose kinase | ATP + 6-deoxy-6-sulphofructose => ADP + H+ + 6-deoxy-6-sulphofructose 1-phosphate | cytosol | - | yihV [b3883] | -
6-deoxy-6-sulfofructose-1-phosphate aldolase | 6-deoxy-6-sulphofructose 1-phosphate => Dihydroxyacetone phosphate + Sulpholactaldehyde | cytosol | - | yihT [b3881] | -
3-sulfolactaldehyde reductase | H+ + NADH + Sulpholactaldehyde => 2,3-Dihydroxypropane-1-sulfonate + NAD+ | cytosol | - | yihU [b3882] | -
?-D-ribose 1-methylphosphonate 5-triphosphate synthase | ATP + Methylphosphonic acid => Adenine + ?-D-ribose-1-methylphosphonate-5-triphosphate | cytosol | - | phnL [b4096] and phnH [b4100] and phnI [b4099] and phnG [b4101] | -
RPnTP hydrolase | H2O + ?-D-ribose-1-methylphosphonate-5-triphosphate => H+ + Diphosphate + ?-D-ribose-1-methylphosphonate 5-phosphate | cytosol | - | phnM [b4095] | -
Carbon-phosphorous lyase | ?-D-ribose-1-methylphosphonate 5-phosphate => Methane + 5-phospho-?-D-ribose 1,2-cyclic phosphate | cytosol | - | phnJ [b4098] | -
5-phospho-?-D-ribosyl 1,2-cyclic phosphate phosphodiesterase | H2O + 5-phospho-?-D-ribose 1,2-cyclic phosphate => H+ + D-Ribose 1,5-bisphosphate | cytosol | - | phnP [b4092] | -
D-fructose 1-phosphate phosphatase | D-Fructose 1-phosphate + H2O => D-Fructose + Phosphate | cytosol | - | yqaB [b2690] or hxpA [b2293] or ybiV [b0822] or yidA [b3697] | -
3-Hydroxypropanal Dehydrogenase | 3-Hydroxypropanal + H2O + NAD+ => 3-Hydroxypropanoate + 2 H+ + NADH | cytosol | - | puuC [b1300] | -
2-hydroxycyclohepta-1,4,6-triene-1-carboxyl-CoA thioesterase | 2-hydroxycyclohepta-1,4,6-triene-1-carboxyl-CoA + H2O => 2-hydroxycyclohepta-1,4,6-triene-1-carboxylate + CoA | cytosol | - | paaY [b1400] | -
Gamma-glutamyl-gamma-aminobutyric acid hydrolase | Gamma-glutamyl-gamma aminobutyric acid + H2O => 4-Aminobutanoate + L-Glutamate | cytosol | 3.5.1.94 | puuD [b1298] | -
Gamma glutamyl putrescine synthase | ATP + L-Glutamate + Putrescine => ADP + Gamma-glutamyl-putrescine + H+ + Phosphate | cytosol | 6.3.1.11 | puuA [b1297] | -
Gamma glutamyl putrescine oxidase | Gamma-glutamyl-putrescine + H2O + O2 => Gamma-glutamyl-gamma-butyraldehyde + Hydrogen peroxide + Ammonium | cytosol | - | puuB [b1301] | -
Gamma-glutamyl-gamma aminobutyric acid dehydrogenase | Gamma-glutamyl-gamma-butyraldehyde + H2O + NADP+ <=> Gamma-glutamyl-gamma aminobutyric acid + 2 H+ + NADPH | cytosol | 1.2.1.- | puuC [b1300] | -

Subsystem: Alternate Carbon Metabolism